# Fructose and mannose metabolism - Corynebacterium ulcerans 210931
KEGG pathway cuq00051
Organism: Corynebacterium ulcerans 210931 (Prokaryotes > Bacteria > Actinomycetota > Corynebacterium)
Genes are placed on KEGG's reference pathway by orthology. The organism may not use every step.
Class: Metabolism > Carbohydrate metabolism

GDP-Man biosynthesis, Fru-6P => GDP-Man (module M01000, complete in this genome):
Step 1: D-Fructose 6-phosphate <=> D-Mannose 6-phosphate. D-Mannose 6-phosphate <=> D-Fructose 6-phosphate (R00772, EC 5.3.1.8). Catalysed by mannose-6-phosphate isomerase: manA (Cul210931_0567).
Step 2: D-Mannose 6-phosphate <=> D-Mannose 1-phosphate (R01818, EC 5.4.2.8). Catalysed by phosphomannomutase: manB2 (Cul210931_0565), pmmC (Cul210931_0220), manB1 (Cul210931_0525).
Step 3: D-Mannose 1-phosphate => GDP-mannose. GTP + D-Mannose 1-phosphate <=> Diphosphate + GDP-mannose (R00885, EC 2.7.7.13). Catalysed by mannose-1-phosphate guanylyltransferase: manC (Cul210931_0561).

Further reactions:
- D-Fructose 6-phosphate => D-Fructose 1,6-bisphosphate. ATP + D-Fructose 6-phosphate <=> ADP + D-Fructose 1,6-bisphosphate (R00756, EC 2.7.1.11). Catalysed by ATP-dependent phosphofructokinase / diphosphate-dependent phosphofructokinase: pfkA (Cul210931_0930).
- D-Fructose 1,6-bisphosphate => D-Fructose 6-phosphate. D-Fructose 1,6-bisphosphate + H2O <=> D-Fructose 6-phosphate + Orthophosphate (R00762, EC 3.1.3.11). Catalysed by fructose-1,6-bisphosphatase II: glpX (Cul210931_0786).
- D-Fructose 6-phosphate <=> D-Fructose 1,6-bisphosphate. Diphosphate + D-Fructose 6-phosphate <=> Orthophosphate + D-Fructose 1,6-bisphosphate (R00764, EC 2.7.1.90). Catalysed by ATP-dependent phosphofructokinase / diphosphate-dependent phosphofructokinase: pfkA.
- D-Fructose 1,6-bisphosphate <=> D-Glyceraldehyde 3-phosphate. D-Fructose 1,6-bisphosphate <=> Glycerone phosphate + D-Glyceraldehyde 3-phosphate (R01068, EC 4.1.2.13). Catalysed by fructose-bisphosphate aldolase, class II: fbaA (Cul210931_2013).
- D-Glyceraldehyde 3-phosphate <=> Glycerone phosphate (R01015, EC 5.3.1.1). Catalysed by triosephosphate isomerase (TIM): tpiA (Cul210931_1170).
- D-Fructose 1-phosphate <=> Glycerone phosphate + D-Glyceraldehyde (R02568, EC 4.1.2.13). Catalysed by fructose-bisphosphate aldolase, class II: fbaA.
- D-Fructose 1-phosphate => D-Fructose 1,6-bisphosphate. ATP + D-Fructose 1-phosphate <=> ADP + D-Fructose 1,6-bisphosphate (R13203, EC 2.7.1.56). Catalysed by 1-phosphofructokinase: fruK (Cul210931_1300).
- D-Fructose => D-Fructose 1-phosphate. Protein N(pi)-phospho-L-histidine + D-Fructose <=> Protein histidine + D-Fructose 1-phosphate (R03232, EC 2.7.1.202). Catalysed by fructose PTS system EIIBC or EIIC component: ptsF (Cul210931_1301).
- D-Mannose => D-Mannose 6-phosphate. Protein N(pi)-phospho-L-histidine + D-Mannose <=> Protein histidine + D-Mannose 6-phosphate (R02630, EC 2.7.1.191). Catalysed by mannose PTS system EIIBCA component: manP (Cul210931_1396).
- D-Allose 6-phosphate <=> D-Allulose 6-phosphate (R09030, EC 5.3.1.6). Catalysed by ribose 5-phosphate isomerase B: ripB (Cul210931_1681).

Modules complete in this genome:
- GDP-Man biosynthesis, Fru-6P => GDP-Man (M01000)
